One subsystem of Stanieria-Cyanosphaera (paromita98/RECONSTRUCTION-OF-GENOME-SCALE-METABOLIC-MODEL), a genome-scale metabolic model of Stanieria cyanosphaera: 30 reactions and 1 gene.

1. NAD+ phosphohydrolase, EC 3.6.1.9, 3.6.1.19
   H2O + NAD -> 2 H+ + AMP + Nicotinamide ribonucleotide  (cytosol)

2. Nicotinamide ribonucleotide phosphohydrolase, EC 3.1.3.5
   H2O + Nicotinamide ribonucleotide -> Phosphate + N-Ribosylnicotinamide  (cytosol)
   Genes: NC_019748_1_436623_435844

3. FAD nucleotidohydrolase, EC 3.6.1.9, 3.6.1.19
   H2O + FAD -> 2 H+ + AMP + FMN  (cytosol)

4. Adenosine 5'-monophosphate phosphohydrolase, EC 3.1.3.5
   H2O + AMP -> Phosphate + Adenosine  (cytosol)
   Genes: NC_019748_1_436623_435844

5. UDP-glucose glucophosphohydrolase, EC 3.6.1.9, 3.6.1.19
   H2O + UDP-glucose -> 2 H+ + UMP + Glucose-1-phosphate  (cytosol)

6. Uridine 5'-monophosphate phosphohydrolase, EC 3.1.3.5
   H2O + UMP -> Phosphate + Uridine  (cytosol)
   Genes: NC_019748_1_436623_435844

7. GTP diphosphohydrolase (diphosphate-forming), EC 3.6.1.9, 3.6.1.19
   H2O + GTP -> PPi + 2 H+ + GMP  (cytosol)

8. Guanosine 5'-monophosphate phosphohydrolase, EC 3.1.3.5
   H2O + GMP -> Phosphate + Guanosine  (cytosol)
   Genes: NC_019748_1_436623_435844

9. 3'-phosphoadenylyl-sulfate sulfohydrolase, EC 3.6.1.9, 3.6.1.19
   H2O + 3-phosphoadenylylsulfate -> 2 H+ + Adenosine 3-5-bisphosphate + Sulfate  (cytosol)

10. Cytidine-5'-monophosphate phosphohydrolase, EC 3.1.3.5
   H2O + CMP -> Phosphate + Cytidine  (cytosol)
   Genes: NC_019748_1_436623_435844

11. Uridine triphosphate pyrophosphohydrolase, EC 3.6.1.9, 3.6.1.19
   H2O + UTP -> PPi + 2 H+ + UMP  (cytosol)

12. Inosine 5'-triphosphate pyrophosphohydrolase, EC 3.6.1.9, 3.6.1.19
   H2O + ITP -> PPi + 2 H+ + IMP  (cytosol)

13. Inosine 5'-monophosphate phosphohydrolase, EC 3.1.3.5
   H2O + IMP -> Phosphate + Inosine  (cytosol)
   Genes: NC_019748_1_436623_435844

14. Thymidylate 5'-phosphohydrolase, EC 3.1.3.5
   H2O + dTMP -> Phosphate + Thymidine  (cytosol)
   Genes: NC_019748_1_436623_435844

15. 2'-Deoxycytidine 5'-monophosphate phosphohydrolase, EC 3.1.3.5
   H2O + dCMP -> Phosphate + Deoxycytidine  (cytosol)
   Genes: NC_019748_1_436623_435844

16. 2'-Deoxyguanosine 5'-triphosphate diphosphohydrolase, EC 3.6.1.9, 3.6.1.19
   H2O + dGTP -> PPi + 2 H+ + dGMP  (cytosol)

17. 2'-Deoxyguanosine 5'-monophosphate phosphohydrolase, EC 3.1.3.5
   H2O + dGMP -> Phosphate + Deoxyguanosine  (cytosol)
   Genes: NC_019748_1_436623_435844

18. 2'-Deoxyadenosine 5'-monophosphate phosphohydrolase, EC 3.1.3.5
   H2O + dAMP -> Phosphate + Deoxyadenosine  (cytosol)
   Genes: NC_019748_1_436623_435844

19. dUTP nucleotidohydrolase, EC 3.6.1.9, 3.6.1.19
   H2O + dUTP -> PPi + 2 H+ + dUMP  (cytosol)

20. 2'-Deoxyuridine 5'-monophosphate phosphohydrolase, EC 3.1.3.5
   H2O + dUMP -> Phosphate + Deoxyuridine  (cytosol)
   Genes: NC_019748_1_436623_435844

21. XTP pyrophosphohydrolase, EC 3.6.1.9, 3.6.1.19
   H2O + XTP -> PPi + 2 H+ + XMP  (cytosol)

22. Xanthosine 5'-phosphate phosphohydrolase, EC 3.1.3.5
   H2O + XMP -> Phosphate + Xanthosine  (cytosol)
   Genes: NC_019748_1_436623_435844

23. Deamino-NAD+ nucleotidohydrolase, EC 3.6.1.9, 3.6.1.19
   H2O + Deamido-NAD -> 2 H+ + AMP + Nicotinate ribonucleotide  (cytosol)

24. Nicotinate D-ribonucleotide phosphohydrolase, EC 3.1.3.5
   H2O + Nicotinate ribonucleotide -> Phosphate + Nicotinate D-ribonucleoside  (cytosol)
   Genes: NC_019748_1_436623_435844

25. Dephospho-CoA nucleotidohydrolase, EC 3.6.1.9, 3.6.1.19
   H2O + Dephospho-CoA -> 2 H+ + AMP + Phosphopantetheine  (cytosol)

26. 2'-Deoxyinosine-5'-triphosphate pyrophosphohydrolase, EC 3.6.1.9, 3.6.1.19
   H2O + dITP -> PPi + 2 H+ + dIMP  (cytosol)

27. 5'-nucleotidase (dIMP), EC 3.1.3.5
   H2O + dIMP -> Phosphate + Deoxyinosine  (cytosol)
   Genes: NC_019748_1_436623_435844

28. 5'-ribonucleotide phosphohydrolase, EC 3.1.3.5
   H2O + 5'-Ribonucleotide -> Phosphate + H+ + Ribonucleoside  (cytosol)
   Genes: NC_019748_1_436623_435844

29. Dinucleotide nucleotidohydrolase, EC 3.6.1.9, 3.6.1.19
   H2O + Dinucleotide -> 2 Mononucleotide  (cytosol)

30. inosine triphosphate pyrophosphatase, EC 3.6.1.9, 3.6.1.19
   H2O + 6-Thioinosine-5'-triphosphate -> PPi + H+ + 6-Thioinosine 5'-monophosphate  (cytosol)

Subsystem: tunicamycin biosynthesis